Aminobenzoate degradation in Truepera radiovictrix (strain DSM 17093 / CIP 108686 / LMG 22925 / RQ-24)
Subsystem of Path2Models BMID000000140672, a genome-scale metabolic model of Truepera radiovictrix (strain DSM 17093 / CIP 108686 / LMG 22925 / RQ-24). It holds 6 reactions and 8 genes.
The model assigns no subsystems; reactions are grouped by the KEGG pathway of their KEGG reaction, so a group may be only a fragment of its pathway. Arrows are two-way because the pipeline did not curate directions.

1. (S)-3-Hydroxybutanoyl-CoA hydro-lyase, EC 4.2.1.-, 4.2.1.116, 4.2.1.17, 4.2.1.55
   H2O + crotonoyl-CoA(4-) <-> (S)-3-hydroxybutanoyl-CoA(4-)  (intracellular)
   Genes: Trad_2740 or MetaCyc_GH4M_1393_MONOMER or MetaCyc_GH4M_1599_MONOMER

2. 4-Nitrophenyl phosphate phosphohydrolase, EC 3.1.3.1, 3.1.3.2, 3.1.3.41
   H2O + 4-nitrophenyl phosphate <-> H(+) + 4-nitrophenolate + phosphate  (intracellular)
   Genes: Trad_0557 or Trad_1483

3. Anthranilate,NADH:oxygen oxidoreductase (1,2-hydroxylating, deaminating, decarboxylating), EC 1.14.12.1
   3 H(+) + NADH(2-) + anthranilate + dioxygen <-> CO(2) + NH4(+) + catechol + NAD(+)  (intracellular)
   Genes: Trad_0260

4. Anthranilate,NADPH:oxygen oxidoreductase (1,2-hydroxylating, deaminating, decarboxylating), EC 1.14.12.1
   3 H(+) + anthranilate + dioxygen + NADPH <-> CO(2) + NH4(+) + catechol + NADP(+)  (intracellular)
   Genes: Trad_0260

5. Acylamide aminohydrolase, EC 3.5.1.13, 3.5.1.4, 3.5.5.1
   H2O + benzamide <-> NH4(+) + benzoate  (intracellular)
   Genes: Trad_1413

6. Benzoyl phosphate phosphohydrolase, EC 3.6.1.7
   H2O + Benzoyl phosphate <-> 2 H(+) + benzoate + phosphate  (intracellular)
   Genes: Trad_1001

Genes: Trad_2740, MetaCyc_GH4M_1393_MONOMER, MetaCyc_GH4M_1599_MONOMER, Trad_0557, Trad_1483, Trad_0260, Trad_1001, Trad_1413